One subsystem of iSbBS512_1146 (pascalaldo/bigg_models_data), a genome-scale metabolic model of an organism or community that the file does not name: 289 reactions and 192 genes (part 2 of 2).

- H2 [periplasm] <-> H2 [cytosol]. hydrogen transport diffusion (periplasm), spontaneous (no gene).
- ATP [cytosol] + H2O [cytosol] + L-Histidine [periplasm] -> ADP [cytosol] + L-Histidine [cytosol] + H+ [cytosol] + Phosphate [cytosol]. L-histidine transport via ABC system (periplasm) (EC 3.6.3.21), encoded by SbBS512_E2687 and SbBS512_E2685 and SbBS512_E2684 and SbBS512_E2686.
- L-Histidine [periplasm] + H+ [periplasm] <-> L-Histidine [cytosol] + H+ [cytosol]. L-histidine reversible transport via proton symport (periplasm), encoded by SbBS512_E0105.
- L-Homoserine [cytosol] + H+ [periplasm] -> H+ [cytosol] + L-Homoserine [periplasm]. L-homoserineserine efflux via proton symport, encoded by SbBS512_E2535 or SbBS512_E4291.
- Hypoxanthine [periplasm] <-> Hypoxanthine [cytosol]. Hypoxanthine transport (periplasm), no gene assigned.
- ATP [cytosol] + H2O [cytosol] + L-Isoleucine [periplasm] -> ADP [cytosol] + L-Isoleucine [cytosol] + H+ [cytosol] + Phosphate [cytosol]. L-isoleucine transport via ABC system (periplasm), encoded by SbBS512_E3868 and SbBS512_E3867 and SbBS512_E3865 and SbBS512_E3862 and SbBS512_E3866.
- H+ [periplasm] + L-Isoleucine [periplasm] <-> L-Isoleucine [cytosol] + H+ [cytosol]. L-isoleucine reversible transport via proton symport (periplasm), encoded by SbBS512_E0320.
- Inosine [periplasm] + H+ [periplasm] -> Inosine [cytosol] + H+ [cytosol]. inosine transport in via proton symport (periplasm), encoded by SbBS512_E3397.
- ATP [cytosol] + H2O [cytosol] + Isethionic acid [periplasm] -> ADP [cytosol] + H+ [cytosol] + Isethionic acid [cytosol] + Phosphate [cytosol]. isethionate transport via ABC system (periplasm), encoded by (SbBS512_E0278 and SbBS512_E0279 and SbBS512_E0280) or (SbBS512_E2382 and ssuB and ssuC).
- KDO(2)-lipid IV(A) [cytosol] + ATP [cytosol] + H2O [cytosol] -> ADP [cytosol] + KDO(2)-lipid IV(A) [periplasm] + H+ [cytosol] + Phosphate [cytosol]. KDO(2)-lipid IV A transport via ABC system (periplasm), encoded by SbBS512_E2410.
- L-Lactate [periplasm] + H+ [periplasm] <-> L-Lactate [cytosol] + H+ [cytosol]. L-lactate reversible transport via proton symport (periplasm), encoded by SbBS512_E4029.
- L-alanine-D-glutamate [periplasm] + H+ [periplasm] -> L-alanine-D-glutamate [cytosol] + H+ [cytosol]. L-alanyl-D-glutamate transport in via proton symport (periplasm), encoded by SbBS512_E1824 or SbBS512_E3826 or SbBS512_E0626.
- L-alanine-L-glutamate [periplasm] + H+ [periplasm] -> H+ [cytosol] + L-alanine-L-glutamate [cytosol]. L-alanyl-L-glutamate transport in via proton symport (periplasm), encoded by SbBS512_E1824 or SbBS512_E3826 or SbBS512_E0626.
- Lactose [cytosol] + H+ [periplasm] -> H+ [cytosol] + Lactose [periplasm]. Lactose transport via proton aniport (periplasm), encoded by SbBS512_E0792 or SbBS512_E0064 or SbBS512_E1677.
- L-Leucine [periplasm] + ATP [cytosol] + H2O [cytosol] -> ADP [cytosol] + L-Leucine [cytosol] + H+ [cytosol] + Phosphate [cytosol]. L-leucine transport via ABC system (periplasm), encoded by (SbBS512_E3868 and SbBS512_E3867 and SbBS512_E3865 and SbBS512_E3862 and SbBS512_E3866) or (SbBS512_E3868 and SbBS512_E3867 and SbBS512_E3865 and SbBS512_E3864 and SbBS512_E3866).
- L-Leucine [periplasm] + H+ [periplasm] <-> L-Leucine [cytosol] + H+ [cytosol]. L-leucine reversible transport via proton symport (periplasm), encoded by SbBS512_E0320.
- Lipoate [periplasm] + H+ [periplasm] -> Lipoate [cytosol] + H+ [cytosol]. Lipoate transport via proton symport (periplasm), no gene assigned.
- L-Lyxose [periplasm] + H+ [periplasm] -> H+ [cytosol] + L-Lyxose [cytosol]. L-Lyxose transport via proton symport (periplasm), encoded by SbBS512_E4385.
- D-Malate [periplasm] + 2 H+ [periplasm] -> D-Malate [cytosol] + 2 H+ [cytosol]. D-Malate transport via proton symport (2 H) (periplasm), encoded by SbBS512_E3934.
- Phosphoenolpyruvate [cytosol] + Maltose [periplasm] -> Pyruvate [cytosol] + Maltose 6'-phosphate [cytosol]. maltose transport via PEP:Pyr PTS (periplasm), encoded by SbBS512_E2763 and SbBS512_E1809 and SbBS512_E2765 and SbBS512_E2764.
- D-Mannose 6-phosphate [periplasm] + 2 Phosphate [cytosol] -> 2 Phosphate [periplasm] + D-Mannose 6-phosphate [cytosol]. Mannose-6-phosphate transport via phosphate antiport (periplasm), encoded by SbBS512_E4253.
- 2(alpha-D-Mannosyl)-D-glycerate [periplasm] + Phosphoenolpyruvate [cytosol] -> 2(alpha-D-Mannosyl-6-phosphate)-D-glycerate [cytosol] + Pyruvate [cytosol]. 2-O-alpha-mannosyl-D-glycerate transport via PEP:Pyr PTS (periplasm), encoded by SbBS512_E0650 and SbBS512_E2765 and SbBS512_E2764.
- D-Mannose [periplasm] + Phosphoenolpyruvate [cytosol] -> D-Mannose 6-phosphate [cytosol] + Pyruvate [cytosol]. D-mannose transport via PEP:Pyr PTS (periplasm), encoded by SbBS512_E2083 and SbBS512_E2084 and SbBS512_E2085 and SbBS512_E2765 and SbBS512_E2764.
- Methanol [periplasm] <-> Methanol [cytosol]. Methanol reversible transport via diffusion (periplasm), spontaneous (no gene).
- ATP [cytosol] + D-Methionine [periplasm] + H2O [cytosol] -> ADP [cytosol] + D-Methionine [cytosol] + H+ [cytosol] + Phosphate [cytosol]. D-methionine transport via ABC system (periplasm), encoded by SbBS512_E0192 and SbBS512_E0193 and SbBS512_E0191.
- ATP [cytosol] + H2O [cytosol] + L-Methionine Sulfoxide [periplasm] -> ADP [cytosol] + H+ [cytosol] + Phosphate [cytosol] + L-Methionine Sulfoxide [cytosol]. L-methionine S-oxide transport via ABC system (periplasm), no gene assigned.
- L-methionine-R-sulfoxide [periplasm] + ATP [cytosol] + H2O [cytosol] -> ADP [cytosol] + L-methionine-R-sulfoxide [cytosol] + H+ [cytosol] + Phosphate [cytosol]. L-methionine R-oxide transport via ABC system (periplasm), no gene assigned.
- ATP [cytosol] + H2O [cytosol] + L-Methionine [periplasm] -> ADP [cytosol] + L-Methionine [cytosol] + H+ [cytosol] + Phosphate [cytosol]. L-methionine transport via ABC system (periplasm), encoded by SbBS512_E0192 and SbBS512_E0193 and SbBS512_E0191.
- D-Mannitol [periplasm] + Phosphoenolpyruvate [cytosol] -> D-Mannitol 1-phosphate [cytosol] + Pyruvate [cytosol]. mannitol transport via PEP:Pyr PTS (periplasm), encoded by SbBS512_E4016 and SbBS512_E2765 and SbBS512_E2764.
- H+ [periplasm] + Mn2+ [periplasm] -> Mn2+ [cytosol] + H+ [cytosol]. manganese (Mn+2) transport in via proton symport (periplasm), encoded by SbBS512_E2760.
- ATP [cytosol] + methanesulfonate [periplasm] + H2O [cytosol] -> ADP [cytosol] + methanesulfonate [cytosol] + H+ [cytosol] + Phosphate [cytosol]. methanesulfonate transport via ABC system (periplasm), encoded by SbBS512_E2382 and ssuB and ssuC.
- Nicotinate [periplasm] -> Nicotinate [cytosol]. Nicotinic acid uptake (periplasm), no gene assigned.
- NMN [periplasm] -> NMN [cytosol]. NMN permease (periplasm), encoded by SbBS512_E0673.
- NMN [periplasm] + H2O [cytosol] -> alpha-D-Ribose 5-phosphate [cytosol] + H+ [cytosol] + Nicotinamide [cytosol]. NMN transport via NMN glycohydrolase (periplasm) (EC 3.2.2.14), no gene assigned.
- Orotate [periplasm] + 2 H+ [periplasm] -> 2 H+ [cytosol] + Orotate [cytosol]. Orotate transport via proton symport (2 H) (periplasm), encoded by SbBS512_E3934.
- ATP [cytosol] + H2O [cytosol] + 1,2-didodecanoyl-sn-glycerol 3-phosphate [cytosol] -> ADP [cytosol] + H+ [cytosol] + Phosphate [cytosol] + 1,2-didodecanoyl-sn-glycerol 3-phosphate [periplasm]. phosphatidate transport via ABC system (n-C12:0, periplasm), encoded by SbBS512_E2410.
- 1,2-ditetradecanoyl-sn-glycerol 3-phosphate [cytosol] + ATP [cytosol] + H2O [cytosol] -> ADP [cytosol] + 1,2-ditetradecanoyl-sn-glycerol 3-phosphate [periplasm] + H+ [cytosol] + Phosphate [cytosol]. phosphatidate transport via ABC system (n-C14:0, periplasm), encoded by SbBS512_E2410.
- ATP [cytosol] + H2O [cytosol] + 1,2-ditetradec-7-enoyl-sn-glycerol 3-phosphate [cytosol] -> ADP [cytosol] + 1,2-ditetradec-7-enoyl-sn-glycerol 3-phosphate [periplasm] + H+ [cytosol] + Phosphate [cytosol]. phosphatidate transport via ABC system (n-C14:1, periplasm), encoded by SbBS512_E2410.
- ATP [cytosol] + 1,2-dihexadecanoyl-sn-glycerol 3-phosphate [cytosol] + H2O [cytosol] -> ADP [cytosol] + H+ [cytosol] + Phosphate [cytosol] + 1,2-dihexadecanoyl-sn-glycerol 3-phosphate [periplasm]. phosphatidate transport via ABC system (n-C16:0, periplasm), encoded by SbBS512_E2410.
- ATP [cytosol] + H2O [cytosol] + 1,2-dihexadec-9-enoyl-sn-glycerol 3-phosphate [cytosol] -> ADP [cytosol] + H+ [cytosol] + 1,2-dihexadec-9-enoyl-sn-glycerol 3-phosphate [periplasm] + Phosphate [cytosol]. phosphatidate transport via ABC system (n-C16:1, periplasm), encoded by SbBS512_E2410.
- 1,2-dioctadecanoyl-sn-glycerol 3-phosphate [cytosol] + ATP [cytosol] + H2O [cytosol] -> ADP [cytosol] + H+ [cytosol] + Phosphate [cytosol] + 1,2-dioctadecanoyl-sn-glycerol 3-phosphate [periplasm]. phosphatidate transport via ABC system (n-C18:0, periplasm), encoded by SbBS512_E2410.
- 1,2-dioctadec-11-enoyl-sn-glycerol 3-phosphate [cytosol] + ATP [cytosol] + H2O [cytosol] -> ADP [cytosol] + 1,2-dioctadec-11-enoyl-sn-glycerol 3-phosphate [periplasm] + H+ [cytosol] + Phosphate [cytosol]. phosphatidate transport via ABC system (n-C18:1, periplasm), encoded by SbBS512_E2410.
- Phenylacetaldehyde [periplasm] + H+ [periplasm] <-> Phenylacetaldehyde [cytosol] + H+ [cytosol]. phenylacetaldehyde reversible transport via proton symport (periplasm), no gene assigned.
- ATP [cytosol] + H2O [cytosol] + phosphatidylethanolamine (didodecanoyl, n-C12:0) [cytosol] -> ADP [cytosol] + phosphatidylethanolamine (didodecanoyl, n-C12:0) [periplasm] + H+ [cytosol] + Phosphate [cytosol]. phosphatidylethanolamine transport via ABC system (n-C12:0, periplasm), encoded by SbBS512_E2410.
- ATP [cytosol] + phosphatidylethanolamine (ditetradecanoyl, n-C14:0) [cytosol] + H2O [cytosol] -> ADP [cytosol] + phosphatidylethanolamine (ditetradecanoyl, n-C14:0) [periplasm] + H+ [cytosol] + Phosphate [cytosol]. phosphatidylethanolamine transport via ABC system (n-C14:0, periplasm), encoded by SbBS512_E2410.
- ATP [cytosol] + phosphatidylethanolamine (ditetradec-7-enoyl, n-C14:1) [cytosol] + H2O [cytosol] -> ADP [cytosol] + phosphatidylethanolamine (ditetradec-7-enoyl, n-C14:1) [periplasm] + H+ [cytosol] + Phosphate [cytosol]. phosphatidylethanolamine transport via ABC system (n-C14:1, periplasm), encoded by SbBS512_E2410.
- phosphatidylethanolamine (dihexadecanoyl, n-C16:0) [cytosol] + ATP [cytosol] + H2O [cytosol] -> ADP [cytosol] + H+ [cytosol] + phosphatidylethanolamine (dihexadecanoyl, n-C16:0) [periplasm] + Phosphate [cytosol]. phosphatidylethanolamine transport via ABC system (n-C16:0, periplasm), encoded by SbBS512_E2410.
- phosphatidylethanolamine (dihexadec-9enoyl, n-C16:1) [cytosol] + ATP [cytosol] + H2O [cytosol] -> ADP [cytosol] + phosphatidylethanolamine (dihexadec-9enoyl, n-C16:1) [periplasm] + H+ [cytosol] + Phosphate [cytosol]. phosphatidylethanolamine transport via ABC system (n-C16:1, periplasm), encoded by SbBS512_E2410.
- ATP [cytosol] + H2O [cytosol] + phosphatidylethanolamine (dioctadecanoyl, n-C18:0) [cytosol] -> ADP [cytosol] + H+ [cytosol] + Phosphate [cytosol] + phosphatidylethanolamine (dioctadecanoyl, n-C18:0) [periplasm]. phosphatidylethanolamine transport via ABC system (n-C18:0, periplasm), encoded by SbBS512_E2410.
- ATP [cytosol] + phosphatidylethanolamine (dioctadec-11-enoyl, n-C18:1) [cytosol] + H2O [cytosol] -> ADP [cytosol] + phosphatidylethanolamine (dioctadec-11-enoyl, n-C18:1) [periplasm] + H+ [cytosol] + Phosphate [cytosol]. phosphatidylethanolamine transport via ABC system (n-C18:1, periplasm), encoded by SbBS512_E2410.
- ATP [cytosol] + Phosphatidylglycerol (didodecanoyl, n-C12:0) [cytosol] + H2O [cytosol] -> ADP [cytosol] + H+ [cytosol] + Phosphate [cytosol] + Phosphatidylglycerol (didodecanoyl, n-C12:0) [periplasm]. phosphatidylglycerol transport via ABC system (n-C12:0, periplasm), encoded by SbBS512_E2410.
- ATP [cytosol] + H2O [cytosol] + Phosphatidylglycerol (ditetradecanoyl, n-C14:0) [cytosol] -> ADP [cytosol] + H+ [cytosol] + Phosphatidylglycerol (ditetradecanoyl, n-C14:0) [periplasm] + Phosphate [cytosol]. phosphatidylglycerol transport via ABC system (n-C14:0, periplasm), encoded by SbBS512_E2410.
- ATP [cytosol] + H2O [cytosol] + Phosphatidylglycerol (ditetradec-7-enoyl, n-C14:1) [cytosol] -> ADP [cytosol] + H+ [cytosol] + Phosphatidylglycerol (ditetradec-7-enoyl, n-C14:1) [periplasm] + Phosphate [cytosol]. phosphatidylglycerol transport via ABC system (n-C14:1, periplasm), encoded by SbBS512_E2410.
- ATP [cytosol] + H2O [cytosol] + Phosphatidylglycerol (dihexadecanoyl, n-C16:0) [cytosol] -> ADP [cytosol] + H+ [cytosol] + Phosphate [cytosol] + Phosphatidylglycerol (dihexadecanoyl, n-C16:0) [periplasm]. phosphatidylglycerol transport via ABC system (n-C16:0, periplasm), encoded by SbBS512_E2410.
- Phosphatidylglycerol (dihexadec-9-enoyl, n-C16:1) [cytosol] + ATP [cytosol] + H2O [cytosol] -> ADP [cytosol] + H+ [cytosol] + Phosphatidylglycerol (dihexadec-9-enoyl, n-C16:1) [periplasm] + Phosphate [cytosol]. phosphatidylglycerol transport via ABC system (n-C16:1, periplasm), encoded by SbBS512_E2410.
- ATP [cytosol] + Phosphatidylglycerol (dioctadecanoyl, n-C18:0) [cytosol] + H2O [cytosol] -> ADP [cytosol] + H+ [cytosol] + Phosphatidylglycerol (dioctadecanoyl, n-C18:0) [periplasm] + Phosphate [cytosol]. phosphatidylglycerol transport via ABC system (n-C18:0, periplasm), encoded by SbBS512_E2410.
- Phosphatidylglycerol (dioctadec-11-enoyl, n-C18:1) [cytosol] + ATP [cytosol] + H2O [cytosol] -> ADP [cytosol] + H+ [cytosol] + Phosphatidylglycerol (dioctadec-11-enoyl, n-C18:1) [periplasm] + Phosphate [cytosol]. phosphatidylglycerol transport via ABC system (n-C18:1, periplasm), encoded by SbBS512_E2410.
- ATP [cytosol] + H2O [cytosol] + Phosphatidylglycerophosphate (didodecanoyl, n-C12:0) [cytosol] -> ADP [cytosol] + H+ [cytosol] + Phosphate [cytosol] + Phosphatidylglycerophosphate (didodecanoyl, n-C12:0) [periplasm]. phosphatidylglycerophosphate transport via ABC system (n-C12:0, periplasm), encoded by SbBS512_E2410.
- ATP [cytosol] + H2O [cytosol] + Phosphatidylglycerophosphate (ditetradecanoyl, n-C14:0) [cytosol] -> ADP [cytosol] + Phosphatidylglycerophosphate (ditetradecanoyl, n-C14:0) [periplasm] + H+ [cytosol] + Phosphate [cytosol]. phosphatidylglycerophosphate transport via ABC system (n-C14:0, periplasm), encoded by SbBS512_E2410.
- ATP [cytosol] + H2O [cytosol] + Phosphatidylglycerophosphate (ditetradec-7-enoyl, n-C14:1) [cytosol] -> ADP [cytosol] + Phosphatidylglycerophosphate (ditetradec-7-enoyl, n-C14:1) [periplasm] + H+ [cytosol] + Phosphate [cytosol]. phosphatidylglycerophosphate transport via ABC system (n-C14:1, periplasm), encoded by SbBS512_E2410.
- ATP [cytosol] + H2O [cytosol] + Phosphatidylglycerophosphate (dihexadecanoyl, n-C16:0) [cytosol] -> ADP [cytosol] + Phosphatidylglycerophosphate (dihexadecanoyl, n-C16:0) [periplasm] + H+ [cytosol] + Phosphate [cytosol]. phosphatidylglycerophosphate transport via ABC system (n-C16:0, periplasm), encoded by SbBS512_E2410.
- Phosphatidylglycerophosphate (dihexadec-9-enoyl, n-C16:1) [cytosol] + ATP [cytosol] + H2O [cytosol] -> ADP [cytosol] + H+ [cytosol] + Phosphatidylglycerophosphate (dihexadec-9-enoyl, n-C16:1) [periplasm] + Phosphate [cytosol]. phosphatidylglycerophosphate transport via ABC system (n-C16:1, periplasm), encoded by SbBS512_E2410.
- ATP [cytosol] + H2O [cytosol] + Phosphatidylglycerophosphate (dioctadecanoyl, n-C18:0) [cytosol] -> ADP [cytosol] + Phosphatidylglycerophosphate (dioctadecanoyl, n-C18:0) [periplasm] + H+ [cytosol] + Phosphate [cytosol]. phosphatidylglycerophosphate transport via ABC system (n-C18:0, periplasm), encoded by SbBS512_E2410.
- Phosphatidylglycerophosphate (dioctadec-11-enoyl, n-C18:1) [cytosol] + ATP [cytosol] + H2O [cytosol] -> ADP [cytosol] + H+ [cytosol] + Phosphatidylglycerophosphate (dioctadec-11-enoyl, n-C18:1) [periplasm] + Phosphate [cytosol]. phosphatidylglycerophosphate transport via ABC system (n-C18:1, periplasm), encoded by SbBS512_E2410.
- ATP [cytosol] + H2O [cytosol] + Protoheme [cytosol] -> ADP [cytosol] + H+ [cytosol] + Phosphate [cytosol] + Protoheme [periplasm]. protoheme transport via ABC system (periplasm) (EC 3.6.3.41), encoded by SbBS512_E0740 and SbBS512_E0741 and SbBS512_E0742 and SbBS512_E0743 and SbBS512_E0744.
- L-Phenylalanine [periplasm] + H+ [periplasm] <-> H+ [cytosol] + L-Phenylalanine [cytosol]. L-phenylalanine reversible transport via proton symport (periplasm), encoded by SbBS512_E1735 or SbBS512_E0105 or SbBS512_E0470.
- (R)-Pantothenate [periplasm] + Sodium [periplasm] -> (R)-Pantothenate [cytosol] + Sodium [cytosol]. Pantothenate sodium symporter (periplasm), encoded by SbBS512_E3641.
- Propanal [cytosol] <-> Propanal [periplasm]. propanal transport via channel (periplasm), no gene assigned.
- Sodium [periplasm] + Propionate (n-C3:0) [periplasm] -> Propionate (n-C3:0) [cytosol] + Sodium [cytosol]. Na+/Propionate symporter (periplasm), encoded by SbBS512_E2302.
- Phenylpropanoate [periplasm] + H+ [periplasm] <-> Phenylpropanoate [cytosol] + H+ [cytosol]. 3-phenylpropionate transport via proton symport, reversible (periplasm), encoded by SbBS512_E2910.
- L-Proline [periplasm] + ATP [cytosol] + H2O [cytosol] -> ADP [cytosol] + L-Proline [cytosol] + H+ [cytosol] + Phosphate [cytosol]. L-proline transport via ABC system (periplasm), encoded by SbBS512_E3202 and SbBS512_E3201 and SbBS512_E3200.
- Sodium [periplasm] + L-Proline [periplasm] -> Sodium [cytosol] + L-Proline [cytosol]. Na+/Proline-L symporter (periplasm), encoded by SbBS512_E2302.
- psicoselysine [periplasm] + H+ [periplasm] -> psicoselysine [cytosol] + H+ [cytosol]. psicoselysine transport via proton symport (periplasm), encoded by SbBS512_E3748.
- ATP [cytosol] + Putrescine [periplasm] + H2O [cytosol] -> ADP [cytosol] + Putrescine [cytosol] + H+ [cytosol] + Phosphate [cytosol]. putrescine transport via ABC system (periplasm) (EC 3.6.3.31), encoded by (SbBS512_E2477 and SbBS512_E2476 and SbBS512_E2475 and SbBS512_E2474) or (SbBS512_E1304 and SbBS512_E1303 and SbBS512_E2201 and SbBS512_E2202).
- Putrescine [periplasm] + H+ [periplasm] -> Putrescine [cytosol] + H+ [cytosol]. putrescine transport in via proton symport, encoded by SbBS512_E1532.
- Pyridoxamine [periplasm] -> Pyridoxamine [cytosol]. pyridoxamine import, no gene assigned.
- Pyridoxine [periplasm] -> Pyridoxine [cytosol]. pyridoxine import, no gene assigned.
- Pyridoxal [periplasm] -> Pyridoxal [cytosol]. pyridoxal import, no gene assigned.
- Quinate [periplasm] <-> Quinate [cytosol]. Quinate transport (periplasm), no gene assigned.
- D-Ribose [periplasm] + ATP [cytosol] + H2O [cytosol] -> ADP [cytosol] + H+ [cytosol] + D-Ribose [cytosol] + Phosphate [cytosol]. D-ribose transport via ABC system (periplasm) (EC 3.6.3.17), encoded by SbBS512_E4853 and SbBS512_E4856 and ytfR and SbBS512_E4854.
- L-Rhamnose [periplasm] + H+ [periplasm] -> L-Rhamnose [cytosol] + H+ [cytosol]. L-rhamnose transport via proton symport (periplasm), encoded by SbBS512_E4385.
- Phosphoenolpyruvate [cytosol] + D-Sorbitol [periplasm] -> D-Sorbitol 6-phosphate [cytosol] + Pyruvate [cytosol]. D-sorbitol transport via PEP:Pyr PTS (periplasm), encoded by SbBS512_E2765 and SbBS512_E2764 and SbBS512_E3175 and SbBS512_E3173 and SbBS512_E3174.
- L-Serine [periplasm] + H+ [periplasm] <-> L-Serine [cytosol] + H+ [cytosol]. L-serine reversible transport via proton symport (periplasm), encoded by SbBS512_E3076 or SbBS512_E3241.
- Sodium [periplasm] + L-Serine [periplasm] -> L-Serine [cytosol] + Sodium [cytosol]. L-serine via sodium symport (periplasm), encoded by SbBS512_E3525.
- H+ [periplasm] + Shikimate [periplasm] -> Shikimate [cytosol] + H+ [cytosol]. shikimate transport in via proton symport (periplasm), encoded by SbBS512_E0987.
- Sucrose [periplasm] + Phosphoenolpyruvate [cytosol] -> Sucrose 6-phosphate [cytosol] + Pyruvate [cytosol]. sucrose transport via PEP:Pyr  (periplasm), encoded by SbBS512_E2763 and SbBS512_E2801 and SbBS512_E2765 and SbBS512_E2764.
- ATP [cytosol] + sulfoacetate [periplasm] + H2O [cytosol] -> ADP [cytosol] + sulfoacetate [cytosol] + H+ [cytosol] + Phosphate [cytosol]. sulfoacetate transport via ABC system (periplasm), encoded by SbBS512_E2382 and ssuB and ssuC.
- Taurine [periplasm] + ATP [cytosol] + H2O [cytosol] -> ADP [cytosol] + Taurine [cytosol] + H+ [cytosol] + Phosphate [cytosol]. taurine transport via ABC system (periplasm) (EC 3.6.3.36), encoded by SbBS512_E0278 and SbBS512_E0279 and SbBS512_E0280.
- protein disulfide isomerase II (oxidized) [periplasm] + fused thiol:disulfide interchange protein (reduced) [cytosol] -> fused thiol:disulfide interchange protein (oxidized) [cytosol] + protein disulfide isomerase II (reduced) [periplasm]. thiol:disulfide reductase (DsbC), encoded by SbBS512_E3313 and SbBS512_E4665.
- fused thiol:disulfide interchange protein (reduced) [cytosol] + periplasmic disulfide isomerase/thiol-disulphide oxidase (oxidized) [periplasm] -> periplasmic disulfide isomerase/thiol-disulphide oxidase (reduced) [periplasm] + fused thiol:disulfide interchange protein (oxidized) [cytosol]. thiol:disulfide reductase (DsbG), encoded by SbBS512_E4665 and SbBS512_E0518.
- Thymidine [periplasm] + H+ [periplasm] -> H+ [cytosol] + Thymidine [cytosol]. thymidine transport in via proton symport (periplasm), encoded by SbBS512_E2761 or SbBS512_E3397.
- ATP [cytosol] + Thiamin [periplasm] + H2O [cytosol] -> ADP [cytosol] + Phosphate [cytosol] + H+ [cytosol] + Thiamin [cytosol]. thiamine transport via ABC system (periplasm), encoded by SbBS512_E0060 and SbBS512_E0059 and SbBS512_E0058.
- H+ [periplasm] + Thymine [cytosol] -> Thymine [periplasm] + H+ [cytosol]. thymine transport out via proton antiport (periplasm), no gene assigned.
- Trehalose [periplasm] + Phosphoenolpyruvate [cytosol] -> Pyruvate [cytosol] + alpha,alpha'-Trehalose 6-phosphate [cytosol]. trehalose transport via PEP:Pyr PTS (periplasm) (EC 2.7.1.69), encoded by SbBS512_E2763 and SbBS512_E2765 and SbBS512_E2764 and SbBS512_E4843.
- L-Tryptophan [periplasm] + H+ [periplasm] <-> L-Tryptophan [cytosol] + H+ [cytosol]. L-tryptophan reversible transport via proton symport (periplasm), encoded by SbBS512_E3611 or SbBS512_E4213 or SbBS512_E1735 or SbBS512_E0105.
- L-Tyrosine [periplasm] + H+ [periplasm] <-> H+ [cytosol] + L-Tyrosine [cytosol]. L-tyrosine reversible transport via proton symport (periplasm), encoded by SbBS512_E1735 or SbBS512_E1034 or SbBS512_E0105 or SbBS512_E0470.
- Uracil [periplasm] + H+ [periplasm] -> H+ [cytosol] + Uracil [cytosol]. uracil transport in via proton symport (periplasm), encoded by SbBS512_E2871.
- Urea [periplasm] <-> Urea [cytosol]. Urea transport via facilitate diffusion (periplasm), encoded by SbBS512_E4409.
- Uridine [periplasm] + H+ [periplasm] -> Uridine [cytosol] + H+ [cytosol]. uridine transport in via proton symport (periplasm), encoded by SbBS512_E2761 or SbBS512_E3397.
- L-Valine [periplasm] + ATP [cytosol] + H2O [cytosol] -> ADP [cytosol] + H+ [cytosol] + Phosphate [cytosol] + L-Valine [cytosol]. L-valine transport via ABC system (periplasm), encoded by SbBS512_E3868 and SbBS512_E3867 and SbBS512_E3865 and SbBS512_E3862 and SbBS512_E3866.
- L-Valine [periplasm] + H+ [periplasm] <-> H+ [cytosol] + L-Valine [cytosol]. L-valine reversible transport via proton symport (periplasm), encoded by SbBS512_E0320 or (SbBS512_E3193 and SbBS512_E3194).
- Xanthine [periplasm] + H+ [periplasm] -> Xanthine [cytosol] + H+ [cytosol]. xanthine transport in via proton symport (periplasm), encoded by SbBS512_E4105.
- Xanthine [periplasm] <-> Xanthine [cytosol]. xanthine reversible transport (periplasm), no gene assigned.
- D-Xylose [periplasm] + ATP [cytosol] + H2O [cytosol] -> ADP [cytosol] + H+ [cytosol] + D-Xylose [cytosol] + Phosphate [cytosol]. D-xylose transport via ABC system (periplasm), encoded by SbBS512_E3956 and SbBS512_E3955 and SbBS512_E3954.
- D-Xylose [periplasm] + H+ [periplasm] -> H+ [cytosol] + D-Xylose [cytosol]. D-xylose transport in via proton symport (periplasm), encoded by SbBS512_E4538.
- Hexanoate (n-C6:0) [periplasm] + H+ [periplasm] <-> H+ [cytosol] + Hexanoate (n-C6:0) [cytosol]. hexanoate transport via proton symport, reversible (periplasm), no gene assigned.
- 4-Hydroxy-L-threonine [periplasm] + H+ [periplasm] <-> 4-Hydroxy-L-threonine [cytosol] + H+ [cytosol]. 4-hydroxy-L-threonine transport, encoded by SbBS512_E3241.
- 1-deoxy-D-xylulose [periplasm] + H+ [periplasm] -> 1-deoxy-D-xylulose [cytosol] + H+ [cytosol]. 1-deoxy-d-xyluose transport, no gene assigned.
- L-Arabinose [periplasm] + ATP [cytosol] + H2O [cytosol] -> ADP [cytosol] + H+ [cytosol] + Phosphate [cytosol] + L-Arabinose [cytosol]. L-arabinose transport via ABC system (periplasm) (EC 3.6.3.17), encoded by SbBS512_E1025 and SbBS512_E1024 and SbBS512_E1023.
- L-Arabinose [periplasm] + H+ [periplasm] <-> H+ [cytosol] + L-Arabinose [cytosol]. L-arabinose transport via proton symport (periplasm), encoded by SbBS512_E3021.
- H+ [periplasm] + L-Arabinose [cytosol] -> L-Arabinose [periplasm] + H+ [cytosol]. L-arabinose transport via proton antiport (periplasm), encoded by SbBS512_E1677.
- Agmatine [cytosol] + L-Arginine [periplasm] <-> L-Arginine [cytosol] + Agmatine [periplasm]. Arginine/agmatine antiport (periplasm), encoded by SbBS512_E4612.
- Ornithine [cytosol] + L-Arginine [periplasm] <-> Ornithine [periplasm] + L-Arginine [cytosol]. arginine/ornithine antiporter (periplasm), encoded by SbBS512_E1791.
- L-Arginine [cytosol] + H+ [periplasm] -> H+ [cytosol] + L-Arginine [periplasm]. L-arginine transport out via proton antiport (cytoplasm to periplasm), encoded by SbBS512_E3348.
- ATP [cytosol] + H2O [cytosol] + L-Arginine [periplasm] -> ADP [cytosol] + H+ [cytosol] + L-Arginine [cytosol] + Phosphate [cytosol]. L-arginine transport via ABC system (periplasm) (EC 3.6.3.21), encoded by (SbBS512_E2688 and SbBS512_E2685 and SbBS512_E2684 and SbBS512_E2686) or (SbBS512_E2468 and SbBS512_E2471 and SbBS512_E2470 and SbBS512_E2467 and SbBS512_E2469).
- Ornithine [periplasm] + ATP [cytosol] + H2O [cytosol] -> ADP [cytosol] + Ornithine [cytosol] + H+ [cytosol] + Phosphate [cytosol]. ornithine transport via ABC system (periplasm) (EC 3.6.3.21), encoded by SbBS512_E2688 and SbBS512_E2685 and SbBS512_E2684 and SbBS512_E2686.
- ATP [cytosol] + H2O [cytosol] + L-Cysteine [cytosol] -> ADP [cytosol] + H+ [cytosol] + Phosphate [cytosol] + L-Cysteine [periplasm]. L-cysteine export via ABC system (cytoplasm to periplasm) (EC 3.6.3.21), encoded by SbBS512_E2443 and SbBS512_E2442.
- ATP [cytosol] + H2O [cytosol] + L-Cysteine [periplasm] -> ADP [cytosol] + H+ [cytosol] + Phosphate [cytosol] + L-Cysteine [cytosol]. L-cysteine uptake via ABC system (periplasm) (EC 3.6.3.21), no gene assigned.
- L-Cysteine [cytosol] -> L-Cysteine [periplasm]. L-cysteine export via facilitated transport, encoded by SbBS512_E2958.
- Formate [periplasm] + H+ [periplasm] -> Formate [cytosol] + H+ [cytosol]. formate transport via proton symport (uptake only, periplasm), encoded by SbBS512_E2424 or SbBS512_E2866.
- Formate [cytosol] -> Formate [periplasm]. formate transport via diffusion (cytoplasm to periplasm), encoded by SbBS512_E2424 or SbBS512_E2866.
- Reduced glutathione [cytosol] + ATP [cytosol] + H2O [cytosol] -> ADP [cytosol] + H+ [cytosol] + Phosphate [cytosol] + Reduced glutathione [periplasm]. glutathione export via ABC system (cytoplasm to periplasm), encoded by SbBS512_E2443 and SbBS512_E2442.
- ATP [cytosol] + H2O [cytosol] + Reduced glutathione [periplasm] -> ADP [cytosol] + Reduced glutathione [cytosol] + H+ [cytosol] + Phosphate [cytosol]. Reduced glutathione via ABC system (periplasm), encoded by SbBS512_E2519 and SbBS512_E2518 and SbBS512_E2517 and SbBS512_E2516.
- H+ [cytosol] + Indole [cytosol] -> Indole [periplasm] + H+ [periplasm]. Indole transport via proton symport, irreversible (periplasm), encoded by (SbBS512_E3648 and acrF) and SbBS512_E3468.
- Indole [periplasm] + H+ [periplasm] <-> H+ [cytosol] + Indole [cytosol]. Indole transport via proton symport, reversible (periplasm), encoded by SbBS512_E3611.
- ATP [cytosol] + H2O [cytosol] + L-Lysine [periplasm] -> ADP [cytosol] + L-Lysine [cytosol] + H+ [cytosol] + Phosphate [cytosol]. L-lysine transport via ABC system (periplasm) (EC 3.6.3.21), encoded by SbBS512_E2688 and SbBS512_E2685 and SbBS512_E2684 and SbBS512_E2686.
- L-Lysine [cytosol] + H+ [periplasm] -> H+ [cytosol] + L-Lysine [periplasm]. L-lysine transport out via proton antiport (cytoplasm to periplasm), encoded by SbBS512_E3348.
- L-Lysine [periplasm] + H+ [periplasm] -> L-Lysine [cytosol] + H+ [cytosol]. L-lysine transport in via proton symport (periplasm), encoded by SbBS512_E0810.
- H+ [periplasm] + Melibiose [periplasm] -> H+ [cytosol] + Melibiose [cytosol]. melibiose transport in via symport (periplasm), encoded by melB.
- H+ [periplasm] + Melibiose [cytosol] -> H+ [cytosol] + Melibiose [periplasm]. melibiose transport in via antiport (periplasm), encoded by SbBS512_E1677.
- ATP [cytosol] + H2O [cytosol] + Spermidine [periplasm] -> ADP [cytosol] + H+ [cytosol] + Spermidine [cytosol] + Phosphate [cytosol]. spermidine transport via ABC system (periplasm) (EC 3.6.3.31), encoded by SbBS512_E1304 and SbBS512_E1303 and SbBS512_E2201 and SbBS512_E2202.
- Spermidine [cytosol] + H+ [periplasm] -> H+ [cytosol] + Spermidine [periplasm]. spermidine transport out via proton antiport (periplasm), encoded by SbBS512_E1785 and SbBS512_E1786.
- ATP [cytosol] + H2O [cytosol] + L-Threonine [periplasm] -> ADP [cytosol] + H+ [cytosol] + L-Threonine [cytosol] + Phosphate [cytosol]. L-threonine transport via ABC system (periplasm), encoded by SbBS512_E3868 and SbBS512_E3867 and SbBS512_E3865 and SbBS512_E3862 and SbBS512_E3866.
- L-Threonine [cytosol] + H+ [periplasm] -> L-Threonine [periplasm] + H+ [cytosol]. L-threonine efflux transport via proton antiport (periplasm), encoded by SbBS512_E2535 or SbBS512_E4290.
- H+ [periplasm] + L-Threonine [periplasm] <-> H+ [cytosol] + L-Threonine [cytosol]. L-threonine reversible transport via proton symport (periplasm), encoded by SbBS512_E3241.
- Sodium [periplasm] + L-Threonine [periplasm] -> Sodium [cytosol] + L-Threonine [cytosol]. L-threonine  via sodium symport (periplasm), encoded by SbBS512_E3525.
- H+ [periplasm] + D-Arabinose [periplasm] <-> D-Arabinose [cytosol] + H+ [cytosol]. D-arabinose transport via proton symport (periplasm), encoded by SbBS512_E3021.
- D-Arabinose [cytosol] + H+ [periplasm] -> H+ [cytosol] + D-Arabinose [periplasm]. D-arabinose transport via proton antiport (periplasm), encoded by SbBS512_E1677.
- ATP [cytosol] + D-Arabinose [periplasm] + H2O [cytosol] -> D-Arabinose [cytosol] + ADP [cytosol] + H+ [cytosol] + Phosphate [cytosol]. D-arabinose transport via ABC system (periplasm), encoded by SbBS512_E1025 and SbBS512_E1024 and SbBS512_E1023.

Subsystem: Transport, Inner Membrane